A KEGG organism pathway
Organism: Parus major (Great Tit) (Eukaryotes > Animals > Birds > Passeriformes) (part 12 of 13)
Genes are placed on KEGG's reference pathway by orthology. The organism may not use every step.

Further reactions:
beta-D-Fructose 2,6-bisphosphate <=> beta-D-Fructose 6-phosphate. beta-D-Fructose 2,6-bisphosphate + H2O <=> beta-D-Fructose 6-phosphate + Orthophosphate (R02731, EC 3.1.3.46). Catalysed by 6-phosphofructo-2-kinase / fructose-2,6-biphosphatase 3: PFKFB3 (107204844); fructose-2,6-bisphosphatase: TIGAR (107204710).
beta-D-Fructose 6-phosphate <=> alpha-D-Glucose 6-phosphate. alpha-D-Glucose 6-phosphate <=> beta-D-Fructose 6-phosphate (R02740, EC 5.3.1.9). Catalysed by glucose-6-phosphate isomerase: GPI.
2-Deoxy-D-ribose 1-phosphate <=> 2-Deoxy-D-ribose 5-phosphate (R02749, EC 5.4.2.7). Catalysed by phosphoglucomutase / phosphopentomutase: PGM2.
2-Deoxy-D-ribose 5-phosphate <=> D-Glyceraldehyde 3-phosphate. 2-Deoxy-D-ribose 5-phosphate <=> D-Glyceraldehyde 3-phosphate + Acetaldehyde (R01066, EC 4.1.2.4). Catalysed by deoxyribose-phosphate aldolase: DERA (107204930).
2-Deoxy-D-ribose 5-phosphate <=> Deoxyribose. 2-Deoxy-D-ribose 5-phosphate + ADP <=> Deoxyribose + ATP (R02750, EC 2.7.1.15). Catalysed by ribokinase: RBKS.
3-Oxoacyl-[acyl-carrier protein] <=> (3R)-3-Hydroxyacyl-[acyl-carrier protein]. (3R)-3-Hydroxyacyl-[acyl-carrier protein] + NADP+ <=> 3-Oxoacyl-[acyl-carrier protein] + NADPH + H+ (R02767, EC 1.1.1.-). Catalysed by carbonyl reductase 4 / 3-oxoacyl-[acyl-carrier protein] reductase beta subunit: CBR4.
(3R)-3-Hydroxyacyl-[acyl-carrier protein] <=> trans-2,3-Dehydroacyl-[acyl-carrier protein]. (3R)-3-Hydroxyacyl-[acyl-carrier protein] <=> trans-2,3-Dehydroacyl-[acyl-carrier protein] + H2O (R10208, EC 4.2.1.-). Catalysed by 3-hydroxyacyl-thioester dehydratase, animal type: HTD2.
P1,P4-Bis(5'-xanthosyl) tetraphosphate <=> XTP. P1,P4-Bis(5'-xanthosyl) tetraphosphate + H2O <=> XTP + Xanthosine 5'-phosphate (R02805, EC 3.6.1.17). Catalysed by bis(5'-nucleosidyl)-tetraphosphatase: NUDT2.
XTP <=> Xanthosine 5'-phosphate. XTP + H2O <=> Xanthosine 5'-phosphate + Diphosphate (R02720, EC 3.6.1.66). Catalysed by XTP/dITP diphosphohydrolase: ITPA.
21-Deoxycortisol <=> Cortisol. 21-Deoxycortisol + [Reduced NADPH---hemoprotein reductase] + Oxygen <=> Cortisol + [Oxidized NADPH---hemoprotein reductase] + H2O (R02838, EC 1.14.14.16). Catalysed by steroid 21-monooxygenase: 107213983.
5-Hydroxyindoleacetaldehyde <=> Serotonin. Serotonin + H2O + Oxygen <=> 5-Hydroxyindoleacetaldehyde + Ammonia + Hydrogen peroxide (R02908, EC 1.4.3.4). Catalysed by monoamine oxidase: 107210273, 107212436.
Pantetheine <=> Pantetheine 4'-phosphate. ATP + Pantetheine <=> ADP + Pantetheine 4'-phosphate (R02971, EC 2.7.1.33). Catalysed by type II pantothenate kinase: PANK2, PANK1, PANK3.
Pantetheine <=> Pantothenate. Pantetheine + H2O <=> Pantothenate + Cysteamine (R02973, EC 3.5.1.92). Catalysed by pantetheine hydrolase: 107201269, 107202003.
Leukotriene B4 <=> Leukotriene A4. Leukotriene A4 + H2O <=> Leukotriene B4 (R03057, EC 3.3.2.6). Catalysed by leukotriene-A4 hydrolase: LTA4H (107205112).
Leukotriene A4 <=> 5(S)-HPETE. 5(S)-HPETE <=> Leukotriene A4 + H2O (R03058, EC 1.13.11.34). Catalysed by arachidonate 5-lipoxygenase: ALOX5 (107207120).
5(S)-HPETE <=> Arachidonate. Arachidonate + Oxygen <=> 5(S)-HPETE (R01595, EC 1.13.11.34). Catalysed by arachidonate 5-lipoxygenase: ALOX5.
5(S)-HPETE <=> 5(S)-HETE. 2 Glutathione + 5(S)-HPETE <=> Glutathione disulfide + 5(S)-HETE + H2O (R07034, EC 1.11.1.12). Catalysed by phospholipid-hydroperoxide glutathione peroxidase: GPX4.
Leukotriene C4 <=> Leukotriene A4. Leukotriene A4 + Glutathione <=> Leukotriene C4 (R03059, EC 4.4.1.20). Catalysed by leukotriene-C4 synthase: 107210533, 107210696.
3-Mercaptolactate <=> Mercaptopyruvate. 3-Mercaptolactate + NAD+ <=> Mercaptopyruvate + NADH + H+ (R03104, EC 1.1.1.27). Catalysed by L-lactate dehydrogenase: LDHB, 107205764.
N-Formyl-L-aspartate <=> L-Aspartate. N-Formyl-L-aspartate + H2O <=> Formate + L-Aspartate (R00526, EC 3.5.1.15). Catalysed by aspartoacylase: ASPA.
4-Trimethylammoniobutanal <=> 4-Trimethylammoniobutanoate. 4-Trimethylammoniobutanal + NAD+ + H2O <=> 4-Trimethylammoniobutanoate + NADH + H+ (R03283, EC 1.2.1.3, 1.2.1.47). Catalysed by aldehyde dehydrogenase (NAD+): ALDH16A1, ALDH2, ALDH3A2; aldehyde dehydrogenase family 9 member A1: ALDH9A1; aldehyde dehydrogenase family 7 member A1: ALDH7A1.
4-Trimethylammoniobutanoate <=> Carnitine. 4-Trimethylammoniobutanoate + 2-Oxoglutarate + Oxygen <=> Carnitine + Succinate + CO2 (R02397, EC 1.14.11.1). Catalysed by gamma-butyrobetaine dioxygenase: BBOX1 (107206111).
Pseudouridine <=> Pseudouridine 5'-phosphate. ATP + Pseudouridine <=> ADP + Pseudouridine 5'-phosphate (R03315, EC 2.7.1.83). Catalysed by pseudouridylate synthase / pseudouridine kinase: 107204525.
D-myo-Inositol 1,3-bisphosphate <=> Inositol 1-phosphate. D-myo-Inositol 1,3-bisphosphate + H2O <=> Inositol 1-phosphate + Orthophosphate (R03330, EC 3.1.3.64). Catalysed by myotubularin: MTM1.
Protein lysine <=> Procollagen 5-hydroxy-L-lysine. Protein lysine + 2-Oxoglutarate + Oxygen <=> Procollagen 5-hydroxy-L-lysine + Succinate + CO2 (R03376, EC 1.14.11.4). Catalysed by procollagen-lysine,2-oxoglutarate 5-dioxygenase 1: PLOD1 (107213713); procollagen-lysine,2-oxoglutarate 5-dioxygenase 2: PLOD2 (107208890).
Procollagen 5-hydroxy-L-lysine <=> 5-(D-Galactosyloxy)-L-lysine-procollagen. UDP-alpha-D-galactose + Procollagen 5-hydroxy-L-lysine <=> UDP + 5-(D-Galactosyloxy)-L-lysine-procollagen (R03380, EC 2.4.1.50). Catalysed by collagen beta-1,O-galactosyltransferase: COLGALT2 (107207923).
L-Hydroxylysine <=> 5-Phosphooxy-L-lysine. GTP + L-Hydroxylysine <=> GDP + 5-Phosphooxy-L-lysine (R03378, EC 2.7.1.81). Catalysed by hydroxylysine kinase: HYKK (107209498).
5-Phosphooxy-L-lysine <=> L-2-Aminoadipate 6-semialdehyde. 5-Phosphooxy-L-lysine + H2O <=> L-2-Aminoadipate 6-semialdehyde + Ammonia + Orthophosphate (R10270, EC 4.2.3.134). Catalysed by 5-phosphonooxy-L-lysine phospho-lyase: PHYKPL (107210644).
1-(1-Alkenyl)-sn-glycero-3-phosphoethanolamine <=> sn-Glycero-3-phosphoethanolamine. 1-(1-Alkenyl)-sn-glycero-3-phosphoethanolamine + H2O <=> Aldehyde + sn-Glycero-3-phosphoethanolamine (R03415, EC 3.3.2.2). Catalysed by alkenylglycerophosphocholine hydrolase: TMEM86A (107205710).
N6,N6,N6-Trimethyl-L-lysine <=> (3S)-3-Hydroxy-N6,N6,N6-trimethyl-L-lysine. N6,N6,N6-Trimethyl-L-lysine + 2-Oxoglutarate + Oxygen <=> (3S)-3-Hydroxy-N6,N6,N6-trimethyl-L-lysine + Succinate + CO2 (R03451, EC 1.14.11.8). Catalysed by trimethyllysine dioxygenase: TMLHE (107204076).
1D-myo-Inositol 3,4,5,6-tetrakisphosphate <=> 1D-myo-Inositol 1,3,4,5,6-pentakisphosphate. ATP + 1D-myo-Inositol 3,4,5,6-tetrakisphosphate <=> ADP + 1D-myo-Inositol 1,3,4,5,6-pentakisphosphate (R03479, EC 2.7.1.134). Catalysed by inositol-1,3,4-trisphosphate 5/6-kinase / inositol-tetrakisphosphate 1-kinase: ITPK1.
Phylloquinone <=> Vitamin K1 epoxide. Phylloquinone + Oxidized dithiothreitol + H2O <=> Vitamin K1 epoxide + Dithiothreitol (R03511, EC 1.17.4.4). Catalysed by vitamin-K-epoxide reductase (warfarin-sensitive): VKORC1L1 (107212753).
Vitamin K1 epoxide <=> Phylloquinol. Gla protein + Vitamin K1 epoxide + H2O <=> Gla protein precursor + Phylloquinol + CO2 + Oxygen (R05144, EC 4.1.1.90). Catalysed by vitamin K-dependent gamma-carboxylase: GGCX (107213872).
2-Hydroxyglutarate <=> 2-Oxoglutarate. 2-Hydroxyglutarate + FAD <=> 2-Oxoglutarate + FADH2 (R03534, EC 1.1.99.2). Catalysed by 2-hydroxyglutarate dehydrogenase: L2HGDH (107206240).
Carbamate <=> Carbamoyl phosphate. ATP + Carbamate <=> ADP + Carbamoyl phosphate (R01395, EC 6.3.5.5). Catalysed by carbamoyl-phosphate synthase / aspartate carbamoyltransferase / dihydroorotase: CAD.
L-Selenocysteine <=> L-Alanine + Hydrogen selenide. L-Selenocysteine + Reduced acceptor <=> Hydrogen selenide + L-Alanine + Acceptor (R03599, EC 4.4.1.16). Catalysed by selenocysteine lyase: SCLY (107208909).
Hydrogen selenide <=> Selenophosphoric acid. ATP + Hydrogen selenide + H2O <=> AMP + Selenophosphoric acid + Orthophosphate (R03595, EC 2.7.9.3). Catalysed by selenide, water dikinase: SEPHS2 (107198884), SEPHS1 (107204945).
Selenophosphoric acid <=> L-Selenocysteinyl-tRNA(Sec). O-Phosphoseryl-tRNA(Sec) + Selenophosphoric acid + H2O <=> L-Selenocysteinyl-tRNA(Sec) + 2 Orthophosphate (R08224, EC 2.9.1.2). Catalysed by O-phospho-L-seryl-tRNASec:L-selenocysteinyl-tRNA synthase: SEPSECS (107202971).
Linoleate <=> Phosphatidylcholine. Phosphatidylcholine + H2O <=> 1-Acyl-sn-glycero-3-phosphocholine + Linoleate (R07064, EC 3.1.1.4). Catalysed by secretory phospholipase A2: PLA2G12A, PLA2G12B, 107211113, 107211276, PLA2G3, PLA2G1B, PROCA1, 107213517, 107213625, 107213626; phospholipase B1, membrane-associated: PLB1; cytosolic phospholipase A2: 107205355, 107205356, 107205357, 107205985, 107206344, 107206345, 107206346, PLA2G4F, 107206419, PLA2G4A; calcium-independent phospholipase A2: PLA2G6.
Glutaminyl-tRNA <=> L-Glutamine. ATP + L-Glutamine + tRNA(Gln) <=> AMP + Diphosphate + Glutaminyl-tRNA (R03652, EC 6.1.1.18). Catalysed by glutaminyl-tRNA synthetase: QARS1 (107210083).
L-Dopachrome <=> 5,6-Dihydroxyindole-2-carboxylate (R03673, EC 5.3.3.12). Catalysed by dopachrome tautomerase: DCT (107199948).
5,6-Dihydroxyindole-2-carboxylate <=> 5,6-Indolequinone-2-carboxylic acid. 2 5,6-Dihydroxyindole-2-carboxylate + Oxygen <=> 2 5,6-Indolequinone-2-carboxylic acid + 2 H2O (R08965, EC 1.14.18.-). Catalysed by tyrosinase-related protein 1: TYRP1 (107215772).
5,6-Dihydroxyindole <=> Indole-5,6-quinone. 2 5,6-Dihydroxyindole + Oxygen <=> 2 Indole-5,6-quinone + 2 H2O (R04884, EC 1.14.18.1). Catalysed by tyrosinase: TYR.
Aminoacetone <=> Methylglyoxal. Aminoacetone + H2O + Oxygen <=> Methylglyoxal + Ammonia + Hydrogen peroxide (R02529, EC 1.4.3.21, 1.4.3.4). Catalysed by monoamine oxidase: 107210273, 107212436; primary-amine oxidase: 107215179, 107215188.
Linoleoyl-CoA <=> gamma-Linolenoyl-CoA. Linoleoyl-CoA + 2 Ferrocytochrome b5 + Oxygen + 2 H+ <=> gamma-Linolenoyl-CoA + 2 Ferricytochrome b5 + 2 H2O (R03814, EC 1.14.19.3). Catalysed by acyl-CoA 6-desaturase (Delta-6 desaturase): 107205402.
Tryparedoxin <=> Tryparedoxin disulfide. 2'-Deoxyribonucleoside diphosphate + Tryparedoxin disulfide + H2O <=> Ribonucleoside diphosphate + Tryparedoxin (R08363, EC 1.17.4.1). Catalysed by ribonucleoside-diphosphate reductase subunit M1: RRM1; ribonucleoside-diphosphate reductase subunit M2: RRM2B, RRM2.
Protein lysine <=> Protein N6-methyl-L-lysine. Protein lysine + S-Adenosyl-L-methionine <=> Protein N6-methyl-L-lysine + S-Adenosyl-L-homocysteine (R03875, EC 2.1.1.354, 2.1.1.355, 2.1.1.356, 2.1.1.357, 2.1.1.359, 2.1.1.360, 2.1.1.361, 2.1.1.364, 2.1.1.367, 2.1.1.370, 2.1.1.371, 2.1.1.60). Catalysed by [histone H3]-lysine9 N-methyltransferase (ecotropic virus integration site 1 protein): MECOM (107208729); [histone H3]-lysine4 N-trimethyltransferase ASH1L: ASH1L (107214568); [histone H3]-lysine4 N-trimethyltransferase MLL1: KMT2A (107214385); [histone H3]-lysine4 N-trimethyltransferase MLL2: KMT2D (107198594); [histone H3]-lysine4 N-trimethyltransferase MLL3: KMT2C (107216349); [histone H3]-lysine4 N-trimethyltransferase MLL5: KMT2E (107204272); [histone H3]-lysine9 N-trimethyltransferase SUV39H: SUV39H2 (107204624); [histone H3]-lysine9 N-trimethyltransferase EHMT: EHMT1 (107212039); [histone H3]-lysine4 N-trimethyltransferase SETD1: SETD1B (107211664); [histone H3]-lysine36 N-trimethyltransferase: SETD2 (107215411); [histone H3]-lysine36 N-dimethyltransferase NSD2: NSD2 (107202885); [histone H3]-lysine4 N-dimethyltransferase / [histone H3]-lysine27 N-dimethyltransferase: NSD3 (107213840); [histone H3]-lysine4/36 N-trimethyltransferase SMYD: SMYD2 (107202071), SMYD3 (107202430), SMYD1 (107203527); [histone H3]-lysine79 N-trimethyltransferase: DOT1L (107215544); [histone H4]-lysine20 N-methyltransferase SETD8: KMT5A (107211636); [histone H3]-lysine27 N-trimethyltransferase EZH2: EZH2 (107200653); [histone H3]-lysine4 N-methyltransferase: SETD7 (107203381); [histone H3]-lysine9 N-trimethyltransferase PRDM2: PRDM2 (107213672); [histone H3]-lysine36 N-dimethyltransferase SETMAR: 107210432; [histone H3]-lysine36 N-dimethyltransferase NSD1: NSD1 (107210674); [histone H3]-lysine27 N-trimethyltransferase EZH1: EZH1 (107215126); [histone H3]-lysine9 N-trimethyltransferase SETDB2: 107211503; calmodulin-lysine N-methyltransferase: CAMKMT (107201701); [histone H4]-lysine20 N-methyltransferase PRDM6: PRDM6 (107216286); [histone H3]-lysine9 N-methyltransferase: PRDM16 (107213569).
Protein N6-methyl-L-lysine <=> Protein N6,N6-dimethyl-L-lysine. S-Adenosyl-L-methionine + Protein N6-methyl-L-lysine <=> S-Adenosyl-L-homocysteine + Protein N6,N6-dimethyl-L-lysine (R04866, EC 2.1.1.354, 2.1.1.355, 2.1.1.356, 2.1.1.357, 2.1.1.359, 2.1.1.360, 2.1.1.362, 2.1.1.370, 2.1.1.371, 2.1.1.60). Catalysed by [histone H3]-lysine4 N-trimethyltransferase ASH1L: ASH1L; [histone H3]-lysine4 N-trimethyltransferase MLL1: KMT2A; [histone H3]-lysine4 N-trimethyltransferase MLL2: KMT2D; [histone H3]-lysine4 N-trimethyltransferase MLL3: KMT2C; [histone H3]-lysine4 N-trimethyltransferase MLL5: KMT2E; [histone H3]-lysine9 N-trimethyltransferase SUV39H: SUV39H2; [histone H3]-lysine9 N-trimethyltransferase EHMT: EHMT1; [histone H3]-lysine4 N-trimethyltransferase SETD1: SETD1B; [histone H3]-lysine36 N-trimethyltransferase: SETD2; [histone H3]-lysine36 N-dimethyltransferase NSD2: NSD2; [histone H3]-lysine4 N-dimethyltransferase / [histone H3]-lysine27 N-dimethyltransferase: NSD3; [histone H3]-lysine4/36 N-trimethyltransferase SMYD: SMYD2, SMYD3, SMYD1; [histone H3]-lysine79 N-trimethyltransferase: DOT1L; [histone H4]-N-methyl-L-lysine20 N-methyltransferase: KMT5B (107205911); [histone H3]-lysine27 N-trimethyltransferase EZH2: EZH2; [histone H3]-lysine9 N-trimethyltransferase PRDM2: PRDM2; [histone H3]-lysine36 N-dimethyltransferase SETMAR: 107210432; [histone H3]-lysine36 N-dimethyltransferase NSD1: NSD1; [histone H3]-lysine27 N-trimethyltransferase EZH1: EZH1; [histone H3]-lysine9 N-trimethyltransferase SETDB2: 107211503; calmodulin-lysine N-methyltransferase: CAMKMT.
Protein N6,N6-dimethyl-L-lysine <=> Protein N6,N6,N6-trimethyl-L-lysine. S-Adenosyl-L-methionine + Protein N6,N6-dimethyl-L-lysine <=> S-Adenosyl-L-homocysteine + Protein N6,N6,N6-trimethyl-L-lysine (R04867, EC 2.1.1.354, 2.1.1.355, 2.1.1.356, 2.1.1.359, 2.1.1.360, 2.1.1.366, 2.1.1.60). Catalysed by [histone H3]-lysine4 N-trimethyltransferase ASH1L: ASH1L; [histone H3]-lysine4 N-trimethyltransferase MLL1: KMT2A; [histone H3]-lysine4 N-trimethyltransferase MLL2: KMT2D; [histone H3]-lysine4 N-trimethyltransferase MLL3: KMT2C; [histone H3]-lysine4 N-trimethyltransferase MLL5: KMT2E; [histone H3]-lysine9 N-trimethyltransferase SUV39H: SUV39H2; [histone H3]-lysine9 N-trimethyltransferase EHMT: EHMT1; [histone H3]-N6,N6-dimethyl-lysine9 N-methyltransferase: SETDB1 (107214655); [histone H3]-lysine4 N-trimethyltransferase SETD1: SETD1B; [histone H3]-lysine36 N-trimethyltransferase: SETD2; [histone H3]-lysine36 N-dimethyltransferase NSD2: NSD2; [histone H3]-lysine4 N-dimethyltransferase / [histone H3]-lysine27 N-dimethyltransferase: NSD3; [histone H3]-lysine4/36 N-trimethyltransferase SMYD: SMYD2, SMYD3, SMYD1; [histone H3]-lysine79 N-trimethyltransferase: DOT1L; [histone H3]-lysine27 N-trimethyltransferase EZH2: EZH2; [histone H3]-lysine9 N-trimethyltransferase PRDM2: PRDM2; [histone H3]-lysine36 N-dimethyltransferase NSD1: NSD1; [histone H3]-lysine27 N-trimethyltransferase EZH1: EZH1; [histone H3]-lysine9 N-trimethyltransferase SETDB2: 107211503; calmodulin-lysine N-methyltransferase: CAMKMT.
Glutaminyl-tRNA <=> L-Glutamyl-tRNA(Gln). Glutaminyl-tRNA + L-Glutamate + Orthophosphate + ADP <=> L-Glutamyl-tRNA(Gln) + L-Glutamine + ATP + H2O (R03905, EC 6.3.5.7). Catalysed by aspartyl-tRNA(Asn)/glutamyl-tRNA(Gln) amidotransferase subunit A: QRSL1 (107201607); aspartyl-tRNA(Asn)/glutamyl-tRNA(Gln) amidotransferase subunit B: GATB (107203158); aspartyl-tRNA(Asn)/glutamyl-tRNA(Gln) amidotransferase subunit C: GATC (107211852).
Chondroitin <=> Dermatan (R04104, EC 5.1.3.19). Catalysed by chondroitin-glucuronate 5-epimerase: DSEL (107200851), DSE (107201763).
3-Hydroxyisovaleryl-CoA <=> 3-Methylcrotonyl-CoA. 3-Hydroxyisovaleryl-CoA <=> 3-Methylcrotonyl-CoA + H2O (R04137, EC 4.2.1.17). Catalysed by enoyl-CoA hydratase: ECHS1; enoyl-CoA hydratase / 3-hydroxyacyl-CoA dehydrogenase / 3,2-trans-enoyl-CoA isomerase: EHHADH; enoyl-CoA hydratase / long-chain 3-hydroxyacyl-CoA dehydrogenase: HADHA.
2-Acyl-1-alkyl-sn-glycero-3-phosphate <=> 1-Alkyl-2-acylglycerol. 2-Acyl-1-alkyl-sn-glycero-3-phosphate + H2O <=> 1-Alkyl-2-acylglycerol + Orthophosphate (R04162, EC 3.1.3.4). Catalysed by phospholipid phosphatase: PLPP3, PLPP2, PLPP1.
Globoside <=> alpha-D-Galactosyl-(1->4)-beta-D-galactosyl-(1->4)-beta-D-glucosyl-(1<->1)-ceramide. alpha-D-Galactosyl-(1->4)-beta-D-galactosyl-(1->4)-beta-D-glucosyl-(1<->1)-ceramide + N-Acetyl-D-galactosamine <=> Globoside + H2O (R04184, EC 3.2.1.52). Catalysed by hexosaminidase: HEXA, HEXB.
alpha-D-Galactosyl-(1->4)-beta-D-galactosyl-(1->4)-beta-D-glucosyl-(1<->1)-ceramide <=> Lactosylceramide. alpha-D-Galactosyl-(1->4)-beta-D-galactosyl-(1->4)-beta-D-glucosyl-(1<->1)-ceramide + H2O <=> D-Galactose + Lactosylceramide (R03618, EC 3.2.1.22). Catalysed by alpha-galactosidase: GLA.
(2S,3S)-3-Hydroxy-2-methylbutanoyl-CoA <=> 2-Methylacetoacetyl-CoA. (2S,3S)-3-Hydroxy-2-methylbutanoyl-CoA + NAD+ <=> 2-Methylacetoacetyl-CoA + NADH + H+ (R04203, EC 1.1.1.178, 1.1.1.35). Catalysed by 3-hydroxyacyl-CoA dehydrogenase: HADH; enoyl-CoA hydratase / 3-hydroxyacyl-CoA dehydrogenase / 3,2-trans-enoyl-CoA isomerase: EHHADH; 3-hydroxyacyl-CoA dehydrogenase / 3-hydroxy-2-methylbutyryl-CoA dehydrogenase: HSD17B10 (107199346).
(2S,3S)-3-Hydroxy-2-methylbutanoyl-CoA <=> 2-Methylbut-2-enoyl-CoA. (2S,3S)-3-Hydroxy-2-methylbutanoyl-CoA <=> 2-Methylbut-2-enoyl-CoA + H2O (R04204, EC 4.2.1.17). Catalysed by enoyl-CoA hydratase: ECHS1; enoyl-CoA hydratase / 3-hydroxyacyl-CoA dehydrogenase / 3,2-trans-enoyl-CoA isomerase: EHHADH; enoyl-CoA hydratase / long-chain 3-hydroxyacyl-CoA dehydrogenase: HADHA.
2-Methylbut-2-enoyl-CoA <=> (S)-2-Methylbutanoyl-CoA. (S)-2-Methylbutanoyl-CoA + Acceptor <=> 2-Methylbut-2-enoyl-CoA + Reduced acceptor (R03172, EC 1.3.8.1, 1.3.8.5, 1.3.8.7). Catalysed by butyryl-CoA dehydrogenase: ACADS; acyl-CoA dehydrogenase: 107199257, ACADM; short-chain 2-methylacyl-CoA dehydrogenase: ACADSB.
2-Aminoethylphosphonate <=> CMP-2-aminoethylphosphonate. CTP + 2-Aminoethylphosphonate <=> Diphosphate + CMP-2-aminoethylphosphonate (R04247, EC 2.7.7.14). Catalysed by ethanolamine-phosphate cytidylyltransferase: PCYT2.
CMP-2-aminoethylphosphonate <=> Diacylglyceryl-2-aminoethylphosphonate. CMP-2-aminoethylphosphonate + 1,2-Diacyl-sn-glycerol <=> CMP + Diacylglyceryl-2-aminoethylphosphonate (R04920, EC 2.7.8.1). Catalysed by ethanolaminephosphotransferase: SELENOI, 107200186; choline/ethanolamine phosphotransferase: CEPT1.
trans-3-Hydroxy-L-proline <=> 1-Pyrroline-2-carboxylate. trans-3-Hydroxy-L-proline <=> 1-Pyrroline-2-carboxylate + H2O (R04374, EC 4.2.1.77). Catalysed by trans-L-3-hydroxyproline dehydratase: L3HYPDH (107206387).
O-1-Alk-1-enyl-2-acyl-sn-glycero-3-phosphoethanolamine <=> 1-Alkyl-2-acylglycerophosphoethanolamine. 1-Alkyl-2-acylglycerophosphoethanolamine + 2 Ferrocytochrome b5 + Oxygen + 2 H+ <=> O-1-Alk-1-enyl-2-acyl-sn-glycero-3-phosphoethanolamine + 2 Ferricytochrome b5 + 2 H2O (R04571, EC 1.14.19.77). Catalysed by plasmanylethanolamine desaturase: 107213107.
O-1-Alk-1-enyl-2-acyl-sn-glycero-3-phosphoethanolamine <=> 1-Alkenyl-2-acylglycerol. O-1-Alk-1-enyl-2-acyl-sn-glycero-3-phosphoethanolamine + CMP <=> 1-Alkenyl-2-acylglycerol + CDP-ethanolamine (R07384, EC 2.7.8.1). Catalysed by ethanolaminephosphotransferase: SELENOI, 107200186; choline/ethanolamine phosphotransferase: CEPT1.
O-1-Alk-1-enyl-2-acyl-sn-glycero-3-phosphoethanolamine <=> 2-Acyl-1-(1-alkenyl)-sn-glycero-3-phosphate. O-1-Alk-1-enyl-2-acyl-sn-glycero-3-phosphoethanolamine + H2O <=> 2-Acyl-1-(1-alkenyl)-sn-glycero-3-phosphate + Ethanolamine (R07385, EC 3.1.4.4). Catalysed by phospholipase D1/2: PLD1; phospholipase D3/4: PLD4.
Phosphatidylinositol-3,4,5-trisphosphate <=> 1-Phosphatidyl-D-myo-inositol 4,5-bisphosphate. Phosphatidylinositol-3,4,5-trisphosphate + H2O <=> 1-Phosphatidyl-D-myo-inositol 4,5-bisphosphate + Orthophosphate (R04513, EC 3.1.3.67). Catalysed by phosphatidylinositol-3,4,5-trisphosphate 3-phosphatase and dual-specificity protein phosphatase PTEN: PTEN.
Phosphatidylinositol-3,4,5-trisphosphate <=> 1-Phosphatidyl-D-myo-inositol 4,5-bisphosphate. ATP + 1-Phosphatidyl-D-myo-inositol 4,5-bisphosphate <=> ADP + Phosphatidylinositol-3,4,5-trisphosphate (R04545, EC 2.7.1.153). Catalysed by phosphatidylinositol-4,5-bisphosphate 3-kinase catalytic subunit alpha/beta/delta: PIK3CA (107208827), PIK3CB (107208852), PIK3CD (107213667); phosphatidylinositol-4,5-bisphosphate 3-kinase catalytic subunit gamma: PIK3CG (107204901).
D-Galactosyl-N-acetyl-D-galactosaminyl-(N-acetylneuraminyl)-D-galactosyl-D-glucosylceramide <=> N-Acetyl-D-galactosaminyl-(N-acetylneuraminyl)-D-galactosyl-D-glucosylceramide. D-Galactosyl-N-acetyl-D-galactosaminyl-(N-acetylneuraminyl)-D-galactosyl-D-glucosylceramide + H2O <=> N-Acetyl-D-galactosaminyl-(N-acetylneuraminyl)-D-galactosyl-D-glucosylceramide + D-Galactose (R04633, EC 3.2.1.23). Catalysed by beta-galactosidase: GLB1.
N-Acetyl-D-galactosaminyl-(N-acetylneuraminyl)-D-galactosyl-D-glucosylceramide <=> GM3. N-Acetyl-D-galactosaminyl-(N-acetylneuraminyl)-D-galactosyl-D-glucosylceramide + H2O <=> GM3 + N-Acetyl-D-galactosamine (R04586, EC 3.2.1.52). Catalysed by hexosaminidase: HEXA, HEXB.
GM3 <=> Lactosylceramide. Lactosylceramide + N-Acetylneuraminate <=> GM3 + H2O (R03491, EC 3.2.1.18). Catalysed by sialidase-2/3/4: NEU4, NEU2, NEU3.
17alpha,21-Dihydroxy-5beta-pregnane-3,11,20-trione <=> Cortisone. 17alpha,21-Dihydroxy-5beta-pregnane-3,11,20-trione + NADP+ <=> Cortisone + NADPH + H+ (R02893, EC 1.3.1.3). Catalysed by 3-oxo-5-beta-steroid 4-dehydrogenase: AKR1D1.
Dihydrocortisol <=> Cortisol. Dihydrocortisol + NADP+ <=> Cortisol + NADPH + H+ (R02841, EC 1.3.1.3). Catalysed by 3-oxo-5-beta-steroid 4-dehydrogenase: AKR1D1.
21-Deoxycortisol <=> 11beta-Hydroxyprogesterone. 21-Deoxycortisol + [Oxidized NADPH---hemoprotein reductase] + H2O <=> 11beta-Hydroxyprogesterone + [Reduced NADPH---hemoprotein reductase] + Oxygen (R04852, EC 1.14.14.19). Catalysed by steroid 17alpha-monooxygenase / 17alpha-hydroxyprogesterone deacetylase: 107206790.
5-Hydroxyindoleacetaldehyde <=> 5-Hydroxyindoleacetate. 5-Hydroxyindoleacetaldehyde + NAD+ + H2O <=> 5-Hydroxyindoleacetate + H+ + NADH (R04903, EC 1.2.1.3). Catalysed by aldehyde dehydrogenase (NAD+): ALDH16A1, ALDH2, ALDH3A2; aldehyde dehydrogenase family 9 member A1: ALDH9A1; aldehyde dehydrogenase family 7 member A1: ALDH7A1.
5-Hydroxyindoleacetaldehyde <=> 5-Hydroxyindoleacetate. 5-Hydroxyindoleacetaldehyde + Oxygen + H2O <=> 5-Hydroxyindoleacetate + Hydrogen peroxide (R04904, EC 1.2.3.1). Catalysed by aldehyde oxidase: AOX1.
5-Hydroxykynurenamine <=> 4,6-Dihydroxyquinoline. 5-Hydroxykynurenamine + H2O + Oxygen <=> 4,6-Dihydroxyquinoline + Ammonia + Hydrogen peroxide + H2O (R04908, EC 1.4.3.4). Catalysed by monoamine oxidase: 107210273, 107212436.
5-Hydroxykynurenamine <=> 5-Hydroxykynurenine. 5-Hydroxykynurenamine + CO2 <=> 5-Hydroxykynurenine (R04909, EC 4.1.1.28). Catalysed by aromatic-L-amino-acid/L-tryptophan decarboxylase: DDC.
Se-Methyl-L-selenocysteine <=> Methaneselenol. Se-Methyl-L-selenocysteine + H2O <=> Pyruvate + Ammonia + Methaneselenol (R09366, EC 4.4.1.1, 4.4.1.13). Catalysed by kynurenine---oxoglutarate transaminase / cysteine-S-conjugate beta-lyase / glutamine---phenylpyruvate transaminase: KYAT3, KYAT1; cystathionine gamma-lyase: CTH, 107207896.
L-Selenocystathionine <=> Selenohomocysteine. L-Selenocystathionine + H2O <=> Selenohomocysteine + Ammonia + Pyruvate (R04941, EC 4.4.1.13). Catalysed by kynurenine---oxoglutarate transaminase / cysteine-S-conjugate beta-lyase / glutamine---phenylpyruvate transaminase: KYAT3, KYAT1.
Selenohomocysteine <=> L-Selenomethionine. Selenohomocysteine + 5-Methyltetrahydropteroyltri-L-glutamate <=> L-Selenomethionine + Tetrahydropteroyltri-L-glutamate (R09365, EC 2.1.1.13). Catalysed by 5-methyltetrahydrofolate--homocysteine methyltransferase: MTR.
L-Selenomethionine <=> Methaneselenol. L-Selenomethionine + H2O <=> Methaneselenol + Ammonia + 2-Oxobutanoate (R04770, EC 4.4.1.1). Catalysed by cystathionine gamma-lyase: CTH, 107207896.
L-Selenomethionine <=> Selenomethionyl-tRNA(Met). ATP + L-Selenomethionine + tRNA(Met) <=> AMP + Diphosphate + Selenomethionyl-tRNA(Met) (R04773, EC 6.1.1.10). Catalysed by methionyl-tRNA synthetase: MARS1 (107199032), MARS2 (107203653).
D-Urobilinogen <=> Bilirubin beta-diglucuronide. Bilirubin beta-diglucuronide + 2 H2O + 3 Reduced acceptor <=> D-Urobilinogen + 2 D-Glucuronate + 3 Acceptor (R04979, EC 3.2.1.31). Catalysed by beta-glucuronidase: GUSB.
GA1 <=> GA2. GA1 + H2O <=> GA2 + D-Galactose (R05112, EC 3.2.1.23). Catalysed by beta-galactosidase: GLB1.
GA2 <=> Lactosylceramide. GA2 + H2O <=> Lactosylceramide + N-Acetyl-D-galactosamine (R03492, EC 3.2.1.52). Catalysed by hexosaminidase: HEXA, HEXB.
trans-3-Chloroacrylic acid <=> trans-3-Chloroallyl aldehyde. trans-3-Chloroallyl aldehyde + H2O <=> trans-3-Chloroacrylic acid + 2 H+ (R05237, EC 1.2.1.3). Catalysed by aldehyde dehydrogenase (NAD+): ALDH16A1, ALDH2, ALDH3A2.
trans-3-Chloroallyl aldehyde <=> trans-3-Chloro-2-propene-1-ol. trans-3-Chloro-2-propene-1-ol + NAD+ <=> trans-3-Chloroallyl aldehyde + NADH + H+ (R05233, EC 1.1.1.1). Catalysed by S-(hydroxymethyl)glutathione dehydrogenase / alcohol dehydrogenase: 107202992.
cis-3-Chloroacrylic acid <=> cis-3-Chloroallyl aldehyde. cis-3-Chloroallyl aldehyde + H2O <=> cis-3-Chloroacrylic acid + 2 H+ (R05238, EC 1.2.1.3). Catalysed by aldehyde dehydrogenase (NAD+): ALDH16A1, ALDH2, ALDH3A2.
cis-3-Chloroallyl aldehyde <=> cis-3-Chloro-2-propene-1-ol. cis-3-Chloro-2-propene-1-ol + NAD+ <=> cis-3-Chloroallyl aldehyde + NADH + H+ (R05234, EC 1.1.1.1). Catalysed by S-(hydroxymethyl)glutathione dehydrogenase / alcohol dehydrogenase: 107202992.
Chloroacetic acid <=> Chloroacetaldehyde. Chloroacetaldehyde + NAD+ + H2O <=> Chloroacetic acid + NADH + H+ (R05286, EC 1.2.1.3). Catalysed by aldehyde dehydrogenase (NAD+): ALDH16A1, ALDH2, ALDH3A2.
1-Phosphatidyl-1D-myo-inositol 3,5-bisphosphate <=> 1-Phosphatidyl-1D-myo-inositol 3-phosphate. ATP + 1-Phosphatidyl-1D-myo-inositol 3-phosphate <=> ADP + 1-Phosphatidyl-1D-myo-inositol 3,5-bisphosphate (R05802, EC 2.7.1.150). Catalysed by 1-phosphatidylinositol-3-phosphate 5-kinase: PIKFYVE (107207464).
Sialyl-Tn antigen <=> Tn antigen. CMP-N-acetylneuraminate + Tn antigen <=> CMP + Sialyl-Tn antigen (R05911, EC 2.4.3.3). Catalysed by alpha-N-acetylgalactosaminide alpha-2,6-sialyltransferase (sialyltransferase 7A): ST6GALNAC1.
GT1aalpha <=> GD1a. CMP-N-acetylneuraminate + GD1a <=> CMP + GT1aalpha (R05945). Catalysed by N-acetylgalactosaminide alpha-2,6-sialyltransferase (sialyltransferase 7F): ST6GALNAC6 (107212212).
GQ1balpha <=> GT1b. CMP-N-acetylneuraminate + GT1b <=> CMP + GQ1balpha (R05951). Catalysed by N-acetylgalactosaminide alpha-2,6-sialyltransferase (sialyltransferase 7F): ST6GALNAC6.
GD1a <=> GM1b. CMP-N-acetylneuraminate + GM1b <=> CMP + GD1a (R05959, EC 2.4.3.7). Catalysed by N-acetylgalactosaminide alpha-2,6-sialyltransferase (sialyltransferase 7C): ST6GALNAC3; N-acetylgalactosaminide alpha-2,6-sialyltransferase (sialyltransferase 7D): ST6GALNAC4; N-acetylgalactosaminide alpha-2,6-sialyltransferase (sialyltransferase 7E): ST6GALNAC5 (107207999); N-acetylgalactosaminide alpha-2,6-sialyltransferase (sialyltransferase 7F): ST6GALNAC6.
Forssman antigen <=> Globoside. UDP-N-acetyl-D-galactosamine + Globoside <=> UDP + Forssman antigen (R05965, EC 2.4.1.88). Catalysed by globoside alpha-N-acetylgalactosaminyltransferase: GBGT1.
Forssman antigen <=> Globoside. H2O + Forssman antigen <=> N-Acetyl-D-galactosamine + Globoside (R05966, EC 3.2.1.49). Catalysed by alpha-N-acetylgalactosaminidase: NAGA (107204588).

The pathway described above: Metabolic pathways - Parus major (Great Tit)
KEGG pathway pmaj01100
